AGORA2 Streptococcus agalactiae FSL S3 222: Valine, leucine, and isoleucine metabolism
Organism: Streptococcus agalactiae FSL S3 222
11 reactions and 5 genes.

- H+ + 2 Pyruvate => (S)-2-Acetolactate + CO2 in the cytosol. acetolactate synthase (EC 2.2.1.6), encoded by alsS. MetaNetX MNXR68259.
- H+ + Pyruvate + Thiamine diphosphate => CO2 + Hydroxy ethyl Thiamin diphosphate in the cytosol. pyruvatethiamin diphosphate acetaldehydetransferase (EC 2.2.1.6), encoded by SAG0020_RS0102715 or alsS. MetaNetX MNXR73600.
- 3-hydroxy-2-methylpropanoate + NAD+ => 2-methyl-3-oxopropanoate + H+ + NADH in the cytosol. 3 hydroxyisobutyrate dehydrogenase (EC 1.1.1.31), encoded by SAG0020_RS0107445. MetaNetX MNXR2960.
- 2-Oxoglutarate + L-isoleucine <=> 3-methyl-2-oxopentanoate + L-glutamate in the cytosol. Isoleucine Transaminase (EC 2.6.1.42), encoded by 1154780.3.749_18.peg. Rhea 24804; KEGG R02199; MetaNetX MNXR96228.
- 3-methyl-2-oxopentanoate + CoA + NAD+ => 2-methylbutanoyl-CoA(4-) + CO2 + NADH in the cytosol. 2-oxoisovalerate dehydrogenase (acylating; 3-methyl-2-oxopentanoate) (EC 1.2.1.25), no gene assigned. MetaNetX MNXR79602.
- 2-Oxoglutarate + L-leucine <=> 4-methyl-2-oxopentanoate + L-glutamate in the cytosol. Leucine Transaminase (EC 2.6.1.42, 2.6.1.6, 2.6.1.67), encoded by 1154780.3.749_18.peg. Rhea 18324; KEGG R01090; MetaNetX MNXR96229.
- 4-methyl-2-oxopentanoate + CoA + NAD+ <=> CO2 + Isovaleryl-CoA + NADH in the cytosol. 2-oxoisovalerate dehydrogenase (acylating; 4-methyl-2-oxopentaoate) (EC 1.2.1.25), no gene assigned. MetaNetX MNXR3955.
- 2-Oxoglutarate + L-valine <=> 3-methyl-2-oxobutanoate + L-glutamate in the cytosol. Valine Transaminase (EC 2.6.1.42, 2.6.1.6), encoded by 1154780.3.749_18.peg. KEGG R01214; MetaNetX MNXR96230.
- (S)-2-Aceto-2-hydroxybutanoate + H+ + NADPH <=> (R)-2,3-Dihydroxy-3-methylpentanoate + NADP+ in the cytosol. ketol-acid reductoisomerase (2-Acetolactate) (EC 1.1.1.86), no gene assigned.
- (R)-2,3-Dihydroxy-3-methylpentanoate => 3-methyl-2-oxopentanoate + H2O in the cytosol. Dihydroxy-acid dehydratase (2,3-dihydroxy-3-methylpentanoate) (EC 4.2.1.9), no gene assigned. MetaNetX MNXR79704.
- L-erythro-3-Methylmalyl-CoA <=> H2O + H+ + Mesaconyl-CoA in the cytosol. (2R,3S)-2-methylmalyl-CoA hydro-lyase (2-methylfumaryl-CoA-forming), encoded by WP_000667365.1.

Genes: alsS, SAG0020_RS0102715, SAG0020_RS0107445, 1154780.3.749_18.peg, WP_000667365.1